# De Novo Triacylglycerol Biosynthesis TG(20:0/22:6(4Z,7Z,10Z,13Z,16Z,19Z)/22:5(7Z,10Z,13Z,16Z,19Z)) (SMP0019476, PW020351)

Organism: Homo sapiens
Category: Metabolite Pathway / Metabolic

## Summary
A triglyceride (TG, triacylglycerol, TAG, or triacylglyceride) is an ester derived from glycerol and three fatty acids. Triglycerides are the main constituents of body fat in humans and other animals, as well as vegetable fat. They are also present in the blood to enable the bidirectional transference of adipose fat and blood glucose from the liver, and are a major component of human skin oils. (Wikipedia) De novo biosynthesis of triglycerides is also known as the phosphatidic acid pathway, and it is mainly associated with the liver and adipose tissue. All membrane-localized enzymes are coloured dark green in the image. First, dihydroxyacetone phosphate (or glycerone phosphate) from glycolysis is used by the cytosolic enzyme glycerol-3-phosphate dehydrogenase [NAD(+)] to synthesize sn-glycerol 3-phosphate. Second, the mitochondrial outer membrane enzyme glycerol-3-phosphate acyltransferase esterifies an acyl-group to the sn-1 position of sn-glycerol 3-phosphate to form 1-acyl-sn-glycerol 3-phosphate (lysophosphatidic acid or LPA). The next three steps are localized to the endoplasmic reticulum membrane. The enzyme 1-acyl-sn-glycerol-3-phosphate acyltransferase converts LPA into phosphatidic acid (1,2-diacyl-sn-glycerol 3-phosphate) by esterifying an acyl-group to the sn-2 position of the glycerol backbone. Next, magnesium-dependent phosphatidate phosphatase catalyzes the conversion of phosphatidic acid into diacylglycerol. Last, the enzyme diacylglycerol O-acyltransferase synthesizes triacylglycerol from diacylglycerol and a fatty acyl-CoA.

## Reactions
1. NADH + Dihydroxyacetone phosphate + Hydrogen Ion => NAD + Glycerol 3-phosphate; catalyst: Glycerol-3-phosphate dehydrogenase [NAD(+)], cytoplasmic (GPD1)
2. Eicosanoyl-CoA + Glycerol 3-phosphate => Coenzyme A + LPA(20:0/0:0); catalyst: Glycerol-3-phosphate acyltransferase 1, mitochondrial (GPAM)
3. Docosahexaenoyl-CoA + LPA(20:0/0:0) => Coenzyme A + PA(20:0/22:6(4Z,7Z,10Z,13Z,16Z,19Z)); catalyst: 1-acyl-sn-glycerol-3-phosphate acyltransferase alpha (AGPAT1)
4. Water + PA(20:0/22:6(4Z,7Z,10Z,13Z,16Z,19Z)) => DG(20:0/22:6(4Z,7Z,10Z,13Z,16Z,19Z)/0:0) + Phosphate; catalyst: Phosphatidate phosphatase LPIN1 (LPIN1)
5. Clupanodonoyl-CoA + DG(20:0/22:6(4Z,7Z,10Z,13Z,16Z,19Z)/0:0) => Coenzyme A + TG(20:0/22:6(4Z,7Z,10Z,13Z,16Z,19Z)/22:5(7Z,10Z,13Z,16Z,19Z)); catalyst: Diacylglycerol O-acyltransferase 1 (DGAT1)

## Linked pathways
Glycolysis via Dihydroxyacetone phosphate

## Proteins
Glycerol-3-phosphate acyltransferase 1, mitochondrial (GPAM, Q9HCL2); Glycerol-3-phosphate dehydrogenase [NAD(+)], cytoplasmic (GPD1, P21695); 1-acyl-sn-glycerol-3-phosphate acyltransferase alpha (AGPAT1, Q99943); Diacylglycerol O-acyltransferase 1 (DGAT1, O75907); Phosphatidate phosphatase LPIN1 (LPIN1, Q14693)

## Metabolites
Clupanodonoyl-CoA; Coenzyme A; DG(20:0/22:6(4Z,7Z,10Z,13Z,16Z,19Z)/0:0); Dihydroxyacetone phosphate; Docosahexaenoyl-CoA; Eicosanoyl-CoA; Glycerol 3-phosphate; Hydrogen Ion; LPA(20:0/0:0); NAD; NADH; PA(20:0/22:6(4Z,7Z,10Z,13Z,16Z,19Z)); Phosphate; TG(20:0/22:6(4Z,7Z,10Z,13Z,16Z,19Z)/22:5(7Z,10Z,13Z,16Z,19Z)); Water

## References
PMID 18238778, PMID 21873652, PMID 16214399, PMID 8944226, PMID 24549054, PMID 7772607, PMID 14702039, PMID 17974005